# Cardiolipin Biosynthesis CL(i-13:0/18:2(9Z,11Z)/i-24:0/i-22:0) (SMP0055260, PW056168)

Organism: Homo sapiens
Category: Metabolite Pathway / Disease

## Description
Cardiolipin (CL) is an important component of the inner mitochondrial membrane where it constitutes about 20% of the total lipid composition. It is essential for the optimal function of numerous enzymes that are involved in mitochondrial energy metabolism. (Wikipedia) Cardiolipin biosynthesis occurs mainly in the mitochondria, but there also exists an alternative synthesis route for CDP-diacylglycerol that takes place in the endoplasmic reticulum. This second route may supplement this pathway. All membrane-localized enzymes are coloured dark green in the image. First, dihydroxyacetone phosphate (or glycerone phosphate) from glycolysis is used by the cytosolic enzyme glycerol-3-phosphate dehydrogenase [NAD(+)] to synthesize sn-glycerol 3-phosphate. Second, the mitochondrial outer membrane enzyme glycerol-3-phosphate acyltransferase esterifies an acyl-group to the sn-1 position of sn-glycerol 3-phosphate to form 1-acyl-sn-glycerol 3-phosphate (lysophosphatidic acid or LPA). Third, the enzyme 1-acyl-sn-glycerol-3-phosphate acyltransferase converts LPA into phosphatidic acid (PA or 1,2-diacyl-sn-glycerol 3-phosphate) by esterifying an acyl-group to the sn-2 position of the glycerol backbone. PA is then transferred to the inner mitochondrial membrane to continue cardiolipin synthesis. Fourth, magnesium-dependent phosphatidate cytidylyltransferase catalyzes the conversion of PA into CDP-diacylglycerol. Fifth, CDP-diacylglycerol--glycerol-3-phosphate 3-phosphatidyltransferase synthesizes phosphatidylglycerophosphate (PGP). Sixth, phosphatidylglycerophosphatase and protein-tyrosine phosphatase dephosphorylates PGP to form phosphatidylglycerol (PG). Last, cardiolipin synthase catalyzes the synthesis of cardiolipin by transferring a phosphatidyl group from a second CDP-diacylglycerol to PG. It requires a divalent metal cation cofactor. Newly synthesized cardiolipins undergo remodeling, a process carried out by the enzyme tafazzin. A mutated tafazzin gene disrupts this post-synthetic remodeling and causes Barth syndrome (BTHS), an X-linked human disease (PMID: 16973164). BTHS patients seem to lack acyl specificity and consequently, many potential cardiolipin species can exist (PMID: 16226238).

## Reactions
1. NADH + Dihydroxyacetone phosphate + Hydrogen Ion => NAD + Glycerol 3-phosphate; catalyst: Glycerol-3-phosphate dehydrogenase [NAD(+)], cytoplasmic (GPD1)
2. Isotridecanoyl-CoA + Glycerol 3-phosphate => Coenzyme A + LPA(i-13:0/0:0); catalyst: Glycerol-3-phosphate acyltransferase 1, mitochondrial (GPAM)
3. LPA(i-13:0/0:0) + (9Z,11Z)-Octadecadienoyl-CoA => PA(i-13:0/18:2(9Z,11Z)) + Coenzyme A; catalyst: 1-acyl-sn-glycerol-3-phosphate acyltransferase epsilon (AGPAT5)
4. PA(i-13:0/18:2(9Z,11Z)) + Cytidine triphosphate => CDP-DG(i-13:0/18:2(9Z,11Z)) + Pyrophosphate; catalyst: Phosphatidate cytidylyltransferase 2 (CDS2); EC 2.7.7.41
5. CDP-DG(i-13:0/18:2(9Z,11Z)) + Glycerol 3-phosphate => Cytidine monophosphate + PGP(i-13:0/18:2(9Z,11Z)); catalyst: CDP-diacylglycerol--glycerol-3-phosphate 3-phosphatidyltransferase, mitochondrial (PGS1); EC 2.7.8.5
6. Water + PGP(i-13:0/18:2(9Z,11Z)) => PG(i-13:0/18:2(9Z,11Z)) + Phosphate; catalyst: Phosphatidylglycerophosphatase and protein-tyrosine phosphatase 1 (PTPMT1)
7. CDP-DG(i-24:0/i-22:0) + PG(i-13:0/18:2(9Z,11Z)) => Cytidine monophosphate + CL(i-13:0/18:2(9Z,11Z)/i-24:0/i-22:0); catalyst: Cardiolipin synthase (CRLS1)

## Linked pathways
Glycolysis via Dihydroxyacetone phosphate

## Proteins
Phosphatidate cytidylyltransferase 2 (CDS2, O95674); Cardiolipin synthase (CRLS1, Q9UJA2); CDP-diacylglycerol--glycerol-3-phosphate 3-phosphatidyltransferase, mitochondrial (PGS1, Q32NB8); Glycerol-3-phosphate acyltransferase 1, mitochondrial (GPAM, Q9HCL2); Glycerol-3-phosphate dehydrogenase [NAD(+)], cytoplasmic (GPD1, P21695); Phosphatidylglycerophosphatase and protein-tyrosine phosphatase 1 (PTPMT1, Q8WUK0); 1-acyl-sn-glycerol-3-phosphate acyltransferase epsilon (AGPAT5, Q9NUQ2)

## Metabolites
(9Z,11Z)-Octadecadienoyl-CoA; CDP-DG(i-13:0/18:2(9Z,11Z)); CDP-DG(i-24:0/i-22:0); CL(i-13:0/18:2(9Z,11Z)/i-24:0/i-22:0); Coenzyme A; Cytidine monophosphate; Cytidine triphosphate; Dihydroxyacetone phosphate; Glycerol 3-phosphate; Hydrogen Ion; Isotridecanoyl-CoA; LPA(i-13:0/0:0); NAD; NADH; PA(i-13:0/18:2(9Z,11Z)); PG(i-13:0/18:2(9Z,11Z)); PGP(i-13:0/18:2(9Z,11Z)); Phosphate; Pyrophosphate; Water

## References
PMID 16678169, PMID 21173190, PMID 22409430, PMID 18238778, PMID 16460752, PMID 24549054, PMID 7772607, PMID 14702039, PMID 17974005